KBase model GCF_000953655.1: Transport, Inner Membrane
Organism: Legionella hackeliae
8 reactions and 12 genes.
The model file names no subsystems; reactions are grouped by the subsystem or pathway that their identifiers have in BiGG, VMH, KEGG or MetaCyc, so a group may be only a fragment of its pathway.

reaction | equation | compartment | EC | gene rule | PMID
rxn05158_c0: ATP phosphohydrolase (glycerol-3-phosphate-importing) | H2O [cytosol] + ATP [cytosol] + Glycerol-3-phosphate [extracellular space] => ADP [cytosol] + Phosphate [cytosol] + H+ [cytosol] + Glycerol-3-phosphate [cytosol] | several | 3.6.3.20, 7.6.2.j | LHA_RS06615 or LHA_RS05125 or LHA_RS06610 or LHA_RS06605 | -
rxn05298_c0: Na+/glutamate symport | L-Glutamate [extracellular space] + Na+ [extracellular space] <=> L-Glutamate [cytosol] + Na+ [cytosol] | several | - | LHA_RS09610 | -
rxn05219_c0: nonpolar-amino-acid-transporting ATPase | H2O [cytosol] + ATP [cytosol] + L-Methionine [extracellular space] => ADP [cytosol] + Phosphate [cytosol] + L-Methionine [cytosol] + H+ [cytosol] | several | 3.6.3.22 | LHA_RS03600 and LHA_RS03595 | -
rxn05175_c0: spermidine transport via ABC system | H2O [cytosol] + ATP [cytosol] + Spermidine [extracellular space] => ADP [cytosol] + Phosphate [cytosol] + H+ [cytosol] + Spermidine [cytosol] | several | 3.6.3.31 | LHA_RS05800 and LHA_RS05805 and LHA_RS05790 and LHA_RS05795 | -
rxn05183_c0: D-methionine transport via ABC system | H2O [cytosol] + ATP [cytosol] + D-Methionine [extracellular space] => ADP [cytosol] + Phosphate [cytosol] + H+ [cytosol] + D-Methionine [cytosol] | several | 7.4.2.j | LHA_RS03600 and LHA_RS03595 | -
rxn05163_c0: putrescine transport via ABC system | H2O [cytosol] + ATP [cytosol] + Putrescine [extracellular space] => ADP [cytosol] + Phosphate [cytosol] + H+ [cytosol] + Putrescine [cytosol] | several | 3.6.3.31 | LHA_RS05800 and LHA_RS05805 and LHA_RS05790 and LHA_RS05795 | -
rxn05618_c0: manganese transport in via proton symport | Mn2+ [extracellular space] + H+ [extracellular space] => Mn2+ [cytosol] + H+ [cytosol] | several | 2.A.55.-.- | LHA_RS09325 | -
rxn05226_c0: D-glucose transport via PEP:Pyr PTS | D-Glucose [extracellular space] + Phosphoenolpyruvate [cytosol] => Pyruvate [cytosol] + D-glucose-6-phosphate [cytosol] | several | - | - | -